Reactions with no subsystem in an organism or community that the file does not name (part 50 of 106)
Subsystem of modelKMX_Hemoglobin (edkerk/pcSecYeastSpecies), a genome-scale metabolic model of an organism or community that the file does not name. It holds 17128 reactions and 738 genes.

10591. r_0221_1_fwd_complex_formation
   KLMA 40526 folding -> r 0221 1 fwd complex  (cytoplasm)

10592. r_0221_1_rvs_complex_formation
   KLMA 40526 folding -> r 0221 1 rvs complex  (cytoplasm)

10593. r_0221_2_fwd_complex_formation
   KLMA 70219 folding -> r 0221 2 fwd complex  (cytoplasm)

10594. r_0221_2_rvs_complex_formation
   KLMA 70219 folding -> r 0221 2 rvs complex  (cytoplasm)

10595. r_0222_1_fwd_complex_formation
   KLMA 40526 folding -> r 0222 1 fwd complex  (cytoplasm)

10596. r_0222_1_rvs_complex_formation
   KLMA 40526 folding -> r 0222 1 rvs complex  (cytoplasm)

10597. r_0222_2_fwd_complex_formation
   KLMA 70219 folding -> r 0222 2 fwd complex  (cytoplasm)

10598. r_0222_2_rvs_complex_formation
   KLMA 70219 folding -> r 0222 2 rvs complex  (cytoplasm)

10599. r_0223_1_fwd_complex_formation
   KLMA 40526 folding -> r 0223 1 fwd complex  (cytoplasm)

10600. r_0223_1_rvs_complex_formation
   KLMA 40526 folding -> r 0223 1 rvs complex  (cytoplasm)

10601. r_0223_2_fwd_complex_formation
   KLMA 70219 folding -> r 0223 2 fwd complex  (cytoplasm)

10602. r_0223_2_rvs_complex_formation
   KLMA 70219 folding -> r 0223 2 rvs complex  (cytoplasm)

10603. r_0224_1_fwd_complex_formation
   KLMA 40526 folding -> r 0224 1 fwd complex  (cytoplasm)

10604. r_0224_1_rvs_complex_formation
   KLMA 40526 folding -> r 0224 1 rvs complex  (cytoplasm)

10605. r_0224_2_fwd_complex_formation
   KLMA 70219 folding -> r 0224 2 fwd complex  (cytoplasm)

10606. r_0224_2_rvs_complex_formation
   KLMA 70219 folding -> r 0224 2 rvs complex  (cytoplasm)

10607. r_0225_1_fwd_complex_formation
   KLMA 40526 folding -> r 0225 1 fwd complex  (cytoplasm)

10608. r_0225_1_rvs_complex_formation
   KLMA 40526 folding -> r 0225 1 rvs complex  (cytoplasm)

10609. r_0225_2_fwd_complex_formation
   KLMA 70219 folding -> r 0225 2 fwd complex  (cytoplasm)

10610. r_0225_2_rvs_complex_formation
   KLMA 70219 folding -> r 0225 2 rvs complex  (cytoplasm)

10611. r_0226_1_fwd_complex_formation
   KLMA 40526 folding -> r 0226 1 fwd complex  (cytoplasm)

10612. r_0226_1_rvs_complex_formation
   KLMA 40526 folding -> r 0226 1 rvs complex  (cytoplasm)

10613. r_0226_2_fwd_complex_formation
   KLMA 70219 folding -> r 0226 2 fwd complex  (cytoplasm)

10614. r_0226_2_rvs_complex_formation
   KLMA 70219 folding -> r 0226 2 rvs complex  (cytoplasm)

10615. r_0229_2_complex_formation
   KLMA 40526 folding -> r 0229 2 complex  (cytoplasm)

10616. r_0229_3_complex_formation
   KLMA 70219 folding -> r 0229 3 complex  (cytoplasm)

10617. r_0230_2_complex_formation
   KLMA 40526 folding -> r 0230 2 complex  (cytoplasm)

10618. r_0230_3_complex_formation
   KLMA 70219 folding -> r 0230 3 complex  (cytoplasm)

10619. r_0231_1_fwd_complex_formation
   KLMA 40526 folding -> r 0231 1 fwd complex  (cytoplasm)

10620. r_0231_1_rvs_complex_formation
   KLMA 40526 folding -> r 0231 1 rvs complex  (cytoplasm)

10621. r_0231_2_fwd_complex_formation
   KLMA 70219 folding -> r 0231 2 fwd complex  (cytoplasm)

10622. r_0231_2_rvs_complex_formation
   KLMA 70219 folding -> r 0231 2 rvs complex  (cytoplasm)

10623. r_0232_1_fwd_complex_formation
   KLMA 40526 folding -> r 0232 1 fwd complex  (cytoplasm)

10624. r_0232_1_rvs_complex_formation
   KLMA 40526 folding -> r 0232 1 rvs complex  (cytoplasm)

10625. r_0232_2_fwd_complex_formation
   KLMA 70219 folding -> r 0232 2 fwd complex  (cytoplasm)

10626. r_0232_2_rvs_complex_formation
   KLMA 70219 folding -> r 0232 2 rvs complex  (cytoplasm)

10627. r_0233_1_fwd_complex_formation
   KLMA 40526 folding -> r 0233 1 fwd complex  (cytoplasm)

10628. r_0233_1_rvs_complex_formation
   KLMA 40526 folding -> r 0233 1 rvs complex  (cytoplasm)

10629. r_0233_2_fwd_complex_formation
   KLMA 70219 folding -> r 0233 2 fwd complex  (cytoplasm)

10630. r_0233_2_rvs_complex_formation
   KLMA 70219 folding -> r 0233 2 rvs complex  (cytoplasm)

10631. r_0234_1_fwd_complex_formation
   KLMA 40526 folding -> r 0234 1 fwd complex  (cytoplasm)

10632. r_0234_1_rvs_complex_formation
   KLMA 40526 folding -> r 0234 1 rvs complex  (cytoplasm)

10633. r_0234_2_fwd_complex_formation
   KLMA 70219 folding -> r 0234 2 fwd complex  (cytoplasm)

10634. r_0234_2_rvs_complex_formation
   KLMA 70219 folding -> r 0234 2 rvs complex  (cytoplasm)

10635. r_0235_1_fwd_complex_formation
   KLMA 40526 folding -> r 0235 1 fwd complex  (cytoplasm)

10636. r_0235_1_rvs_complex_formation
   KLMA 40526 folding -> r 0235 1 rvs complex  (cytoplasm)

10637. r_0235_2_fwd_complex_formation
   KLMA 70219 folding -> r 0235 2 fwd complex  (cytoplasm)

10638. r_0235_2_rvs_complex_formation
   KLMA 70219 folding -> r 0235 2 rvs complex  (cytoplasm)

10639. r_0238_2_complex_formation
   KLMA 40526 folding -> r 0238 2 complex  (cytoplasm)

10640. r_0238_3_complex_formation
   KLMA 70219 folding -> r 0238 3 complex  (cytoplasm)

10641. r_0239_1_fwd_complex_formation
   KLMA 40526 folding -> r 0239 1 fwd complex  (cytoplasm)

10642. r_0239_1_rvs_complex_formation
   KLMA 40526 folding -> r 0239 1 rvs complex  (cytoplasm)

10643. r_0239_2_fwd_complex_formation
   KLMA 70219 folding -> r 0239 2 fwd complex  (cytoplasm)

10644. r_0239_2_rvs_complex_formation
   KLMA 70219 folding -> r 0239 2 rvs complex  (cytoplasm)

10645. r_0240_1_fwd_complex_formation
   KLMA 40526 folding -> r 0240 1 fwd complex  (cytoplasm)

10646. r_0240_1_rvs_complex_formation
   KLMA 40526 folding -> r 0240 1 rvs complex  (cytoplasm)

10647. r_0240_2_fwd_complex_formation
   KLMA 70219 folding -> r 0240 2 fwd complex  (cytoplasm)

10648. r_0240_2_rvs_complex_formation
   KLMA 70219 folding -> r 0240 2 rvs complex  (cytoplasm)

10649. r_0243_2_complex_formation
   KLMA 40526 folding -> r 0243 2 complex  (cytoplasm)

10650. r_0243_3_complex_formation
   KLMA 70219 folding -> r 0243 3 complex  (cytoplasm)

10651. r_0244_1_fwd_complex_formation
   KLMA 40526 folding -> r 0244 1 fwd complex  (cytoplasm)

10652. r_0244_1_rvs_complex_formation
   KLMA 40526 folding -> r 0244 1 rvs complex  (cytoplasm)

10653. r_0244_2_fwd_complex_formation
   KLMA 70219 folding -> r 0244 2 fwd complex  (cytoplasm)

10654. r_0244_2_rvs_complex_formation
   KLMA 70219 folding -> r 0244 2 rvs complex  (cytoplasm)

10655. r_0245_1_fwd_complex_formation
   KLMA 40526 folding -> r 0245 1 fwd complex  (cytoplasm)

10656. r_0245_1_rvs_complex_formation
   KLMA 40526 folding -> r 0245 1 rvs complex  (cytoplasm)

10657. r_0245_2_fwd_complex_formation
   KLMA 70219 folding -> r 0245 2 fwd complex  (cytoplasm)

10658. r_0245_2_rvs_complex_formation
   KLMA 70219 folding -> r 0245 2 rvs complex  (cytoplasm)

10659. r_0248_2_complex_formation
   KLMA 40526 folding -> r 0248 2 complex  (cytoplasm)

10660. r_0248_3_complex_formation
   KLMA 70219 folding -> r 0248 3 complex  (cytoplasm)

10661. r_0249_1_fwd_complex_formation
   KLMA 40526 folding -> r 0249 1 fwd complex  (cytoplasm)

10662. r_0249_1_rvs_complex_formation
   KLMA 40526 folding -> r 0249 1 rvs complex  (cytoplasm)

10663. r_0249_2_fwd_complex_formation
   KLMA 70219 folding -> r 0249 2 fwd complex  (cytoplasm)

10664. r_0249_2_rvs_complex_formation
   KLMA 70219 folding -> r 0249 2 rvs complex  (cytoplasm)

10665. r_0250_1_fwd_complex_formation
   KLMA 40526 folding -> r 0250 1 fwd complex  (cytoplasm)

10666. r_0250_1_rvs_complex_formation
   KLMA 40526 folding -> r 0250 1 rvs complex  (cytoplasm)

10667. r_0250_2_fwd_complex_formation
   KLMA 70219 folding -> r 0250 2 fwd complex  (cytoplasm)

10668. r_0250_2_rvs_complex_formation
   KLMA 70219 folding -> r 0250 2 rvs complex  (cytoplasm)

10669. r_0251_1_fwd_complex_formation
   KLMA 40526 folding -> r 0251 1 fwd complex  (cytoplasm)

10670. r_0251_1_rvs_complex_formation
   KLMA 40526 folding -> r 0251 1 rvs complex  (cytoplasm)

10671. r_0251_2_fwd_complex_formation
   KLMA 70219 folding -> r 0251 2 fwd complex  (cytoplasm)

10672. r_0251_2_rvs_complex_formation
   KLMA 70219 folding -> r 0251 2 rvs complex  (cytoplasm)

10673. r_0252_1_fwd_complex_formation
   KLMA 40526 folding -> r 0252 1 fwd complex  (cytoplasm)

10674. r_0252_1_rvs_complex_formation
   KLMA 40526 folding -> r 0252 1 rvs complex  (cytoplasm)

10675. r_0252_2_fwd_complex_formation
   KLMA 70219 folding -> r 0252 2 fwd complex  (cytoplasm)

10676. r_0252_2_rvs_complex_formation
   KLMA 70219 folding -> r 0252 2 rvs complex  (cytoplasm)

10677. r_0255_2_complex_formation
   KLMA 40526 folding -> r 0255 2 complex  (cytoplasm)

10678. r_0255_3_complex_formation
   KLMA 70219 folding -> r 0255 3 complex  (cytoplasm)

10679. r_0256_1_fwd_complex_formation
   KLMA 40526 folding -> r 0256 1 fwd complex  (cytoplasm)

10680. r_0256_1_rvs_complex_formation
   KLMA 40526 folding -> r 0256 1 rvs complex  (cytoplasm)

10681. r_0256_2_fwd_complex_formation
   KLMA 70219 folding -> r 0256 2 fwd complex  (cytoplasm)

10682. r_0256_2_rvs_complex_formation
   KLMA 70219 folding -> r 0256 2 rvs complex  (cytoplasm)

10683. r_0257_1_fwd_complex_formation
   KLMA 40526 folding -> r 0257 1 fwd complex  (cytoplasm)

10684. r_0257_1_rvs_complex_formation
   KLMA 40526 folding -> r 0257 1 rvs complex  (cytoplasm)

10685. r_0257_2_fwd_complex_formation
   KLMA 70219 folding -> r 0257 2 fwd complex  (cytoplasm)

10686. r_0257_2_rvs_complex_formation
   KLMA 70219 folding -> r 0257 2 rvs complex  (cytoplasm)

10687. r_0260_2_complex_formation
   KLMA 70219 folding -> r 0260 2 complex  (cytoplasm)

10688. r_0261_complex_formation
   KLMA 70219 folding -> r 0261 complex  (cytoplasm)

10689. r_0263_complex_formation
   KLMA 40526 folding -> r 0263 complex  (cytoplasm)

10690. r_0264_complex_formation
   KLMA 40526 folding -> r 0264 complex  (cytoplasm)

10691. r_0265_complex_formation
   KLMA 40090 folding -> r 0265 complex  (cytoplasm)

10692. r_0266_fwd_complex_formation
   KLMA 40526 folding -> r 0266 fwd complex  (cytoplasm)

10693. r_0266_rvs_complex_formation
   KLMA 40526 folding -> r 0266 rvs complex  (cytoplasm)

10694. r_0268_complex_formation
   KLMA 40526 folding -> r 0268 complex  (cytoplasm)

10695. r_0269_complex_formation
   KLMA 40526 folding -> r 0269 complex  (cytoplasm)

10696. r_0270_complex_formation
   KLMA 40526 folding -> r 0270 complex  (cytoplasm)

10697. r_0271_complex_formation
   KLMA 40526 folding -> r 0271 complex  (cytoplasm)

10698. r_0272_fwd_complex_formation
   KLMA 20220 folding -> r 0272 fwd complex  (cytoplasm)

10699. r_0272_rvs_complex_formation
   KLMA 20220 folding -> r 0272 rvs complex  (cytoplasm)

10700. r_0276_fwd_complex_formation
   KLMA 20220 folding -> r 0276 fwd complex  (cytoplasm)

10701. r_0276_rvs_complex_formation
   KLMA 20220 folding -> r 0276 rvs complex  (cytoplasm)

10702. r_0277_fwd_complex_formation
   KLMA 20220 folding -> r 0277 fwd complex  (cytoplasm)

10703. r_0277_rvs_complex_formation
   KLMA 20220 folding -> r 0277 rvs complex  (cytoplasm)

10704. r_0311_complex_formation
   KLMA 60445 folding -> r 0311 complex  (cytoplasm)

10705. r_0317_complex_formation
   KLMA 30341 folding -> r 0317 complex  (cytoplasm)

10706. r_0318_complex_formation
   KLMA 30671 folding -> r 0318 complex  (cytoplasm)

10707. r_0322_complex_formation
   KLMA 40026 folding -> r 0322 complex  (cytoplasm)

10708. r_0323_complex_formation
   KLMA 40163 folding -> r 0323 complex  (cytoplasm)

10709. r_0335_1_fwd_complex_formation
   KLMA 60006 folding -> r 0335 1 fwd complex  (cytoplasm)

10710. r_0335_1_rvs_complex_formation
   KLMA 60006 folding -> r 0335 1 rvs complex  (cytoplasm)

10711. r_0335_2_fwd_complex_formation
   KLMA 80180 folding -> r 0335 2 fwd complex  (cytoplasm)

10712. r_0335_2_rvs_complex_formation
   KLMA 80180 folding -> r 0335 2 rvs complex  (cytoplasm)

10713. r_0336_1_fwd_complex_formation
   KLMA 30577 folding -> r 0336 1 fwd complex  (cytoplasm)

10714. r_0336_1_rvs_complex_formation
   KLMA 30577 folding -> r 0336 1 rvs complex  (cytoplasm)

10715. r_0336_2_fwd_complex_formation
   KLMA 10683 folding -> r 0336 2 fwd complex  (cytoplasm)

10716. r_0336_2_rvs_complex_formation
   KLMA 10683 folding -> r 0336 2 rvs complex  (cytoplasm)

10717. r_0336_3_fwd_complex_formation
   KLMA 20619 folding -> r 0336 3 fwd complex  (cytoplasm)

10718. r_0336_3_rvs_complex_formation
   KLMA 20619 folding -> r 0336 3 rvs complex  (cytoplasm)

10719. r_0336_4_fwd_complex_formation
   KLMA 30016 folding -> r 0336 4 fwd complex  (cytoplasm)

10720. r_0336_4_rvs_complex_formation
   KLMA 30016 folding -> r 0336 4 rvs complex  (cytoplasm)

10721. r_0340_complex_formation
   KLMA 70183 folding -> r 0340 complex  (cytoplasm)

10722. r_0341_complex_formation
   KLMA 80412 folding -> r 0341 complex  (cytoplasm)

10723. r_0343_complex_formation
   KLMA 50161 folding -> r 0343 complex  (cytoplasm)

10724. r_0344_1_fwd_complex_formation
   KLMA 20619 folding -> r 0344 1 fwd complex  (cytoplasm)

10725. r_0344_1_rvs_complex_formation
   KLMA 20619 folding -> r 0344 1 rvs complex  (cytoplasm)

10726. r_0344_2_fwd_complex_formation
   KLMA 30016 folding -> r 0344 2 fwd complex  (cytoplasm)

10727. r_0344_2_rvs_complex_formation
   KLMA 30016 folding -> r 0344 2 rvs complex  (cytoplasm)

10728. r_0345_1_complex_formation
   KLMA 40102 folding -> r 0345 1 complex  (cytoplasm)

10729. r_0345_2_complex_formation
   KLMA 40220 folding -> r 0345 2 complex  (cytoplasm)

10730. r_0345_3_complex_formation
   KLMA 80306 folding -> r 0345 3 complex  (cytoplasm)

10731. r_0345_5_complex_formation
   KLMA 80339 folding -> r 0345 5 complex  (cytoplasm)

10732. r_0345_6_complex_formation
   KLMA 60425 folding -> r 0345 6 complex  (cytoplasm)

10733. r_0346_complex_formation
   KLMA 50217 folding -> r 0346 complex  (cytoplasm)

10734. r_0348_2_complex_formation
   KLMA 60451 folding -> r 0348 2 complex  (cytoplasm)

10735. r_0349_2_complex_formation
   KLMA 60413 folding -> r 0349 2 complex  (cytoplasm)

10736. r_0349_3_complex_formation
   KLMA 60415 folding -> r 0349 3 complex  (cytoplasm)

10737. r_0351_2_complex_formation
   KLMA 60413 folding -> r 0351 2 complex  (cytoplasm)

10738. r_0351_3_complex_formation
   KLMA 60415 folding -> r 0351 3 complex  (cytoplasm)

10739. r_0358_complex_formation
   KLMA 50492 folding -> r 0358 complex  (cytoplasm)

10740. r_0359_1_complex_formation
   KLMA 50022 folding -> r 0359 1 complex  (cytoplasm)

10741. r_0360_complex_formation
   KLMA 40231 folding -> r 0360 complex  (cytoplasm)

10742. r_0364_complex_formation
   KLMA 50492 folding -> r 0364 complex  (cytoplasm)

10743. r_0365_1_fwd_complex_formation
   KLMA 50022 folding -> r 0365 1 fwd complex  (cytoplasm)

10744. r_0365_1_rvs_complex_formation
   KLMA 50022 folding -> r 0365 1 rvs complex  (cytoplasm)

10745. r_0371_complex_formation
   KLMA 40044 folding -> r 0371 complex  (cytoplasm)

10746. r_0372_complex_formation
   KLMA 40231 folding -> r 0372 complex  (cytoplasm)

10747. r_0396_complex_formation
   KLMA 40194 folding -> r 0396 complex  (cytoplasm)

10748. r_0397_complex_formation
   KLMA 40194 folding -> r 0397 complex  (cytoplasm)

10749. r_0399_complex_formation
   KLMA 30009 folding -> r 0399 complex  (cytoplasm)

10750. r_0400_1_complex_formation
   KLMA 60006 folding -> r 0400 1 complex  (cytoplasm)

10751. r_0400_2_complex_formation
   KLMA 80180 folding -> r 0400 2 complex  (cytoplasm)

10752. r_0404_4_complex_formation
   KLMA 20679 folding -> r 0404 4 complex  (cytoplasm)

10753. r_0405_3_complex_formation
   KLMA 20679 folding -> r 0405 3 complex  (cytoplasm)

10754. r_0406_3_complex_formation
   KLMA 20679 folding -> r 0406 3 complex  (cytoplasm)

10755. r_0410_complex_formation
   KLMA 10783 folding -> r 0410 complex  (cytoplasm)

10756. r_0411_complex_formation
   KLMA 10783 folding -> r 0411 complex  (cytoplasm)

10757. r_0412_fwd_complex_formation
   KLMA 80149 folding -> r 0412 fwd complex  (cytoplasm)

10758. r_0412_rvs_complex_formation
   KLMA 80149 folding -> r 0412 rvs complex  (cytoplasm)

10759. r_0413_fwd_complex_formation
   KLMA 80149 folding -> r 0413 fwd complex  (cytoplasm)

10760. r_0413_rvs_complex_formation
   KLMA 80149 folding -> r 0413 rvs complex  (cytoplasm)

10761. r_0414_1_complex_formation
   KLMA 10673 folding -> r 0414 1 complex  (cytoplasm)

10762. r_0414_2_complex_formation
   KLMA 20407 folding -> r 0414 2 complex  (cytoplasm)

10763. r_0415_1_complex_formation
   KLMA 10673 folding -> r 0415 1 complex  (cytoplasm)

10764. r_0415_2_complex_formation
   KLMA 20407 folding -> r 0415 2 complex  (cytoplasm)

10765. r_0440_5_complex_formation
   KLMA 50113 folding -> r 0440 5 complex  (cytoplasm)

10766. r_0441_2_complex_formation
   KLMA 50113 folding -> r 0441 2 complex  (cytoplasm)

10767. r_0442_complex_formation
   KLMA 60219 folding -> r 0442 complex  (cytoplasm)

10768. r_0443_complex_formation
   KLMA 30227 folding -> r 0443 complex  (cytoplasm)

10769. r_0446_1_complex_formation
   KLMA 20165 folding -> r 0446 1 complex  (cytoplasm)

10770. r_0447_complex_formation
   KLMA 70014 folding -> r 0447 complex  (cytoplasm)

10771. r_0448_1_complex_formation
   KLMA 30643 folding -> r 0448 1 complex  (cytoplasm)

10772. r_0449_1_complex_formation
   KLMA 60427 folding -> r 0449 1 complex  (cytoplasm)

10773. r_0449_2_complex_formation
   KLMA 60464 folding -> r 0449 2 complex  (cytoplasm)

10774. r_0450_1_complex_formation
   KLMA 40587 folding -> r 0450 1 complex  (cytoplasm)

10775. r_0450_3_complex_formation
   KLMA 40502 folding -> r 0450 3 complex  (cytoplasm)

10776. r_0451_1_complex_formation
   KLMA 60406 folding -> r 0451 1 complex  (cytoplasm)

10777. r_0451_2_complex_formation
   KLMA 30588 folding -> r 0451 2 complex  (cytoplasm)

10778. r_0453_fwd_complex_formation
   KLMA 10663 folding -> r 0453 fwd complex  (cytoplasm)

10779. r_0453_rvs_complex_formation
   KLMA 10663 folding -> r 0453 rvs complex  (cytoplasm)

10780. r_0454_complex_formation
   KLMA 40571 folding -> r 0454 complex  (cytoplasm)

10781. r_0455_1_complex_formation
   KLMA 20110 folding -> r 0455 1 complex  (cytoplasm)

10782. r_0455_7_complex_formation
   KLMA 40556 folding -> r 0455 7 complex  (cytoplasm)

10783. r_0455_8_complex_formation
   KLMA 30071 folding -> r 0455 8 complex  (cytoplasm)

10784. r_0456_2_complex_formation
   KLMA 30042 folding -> r 0456 2 complex  (cytoplasm)

10785. r_0457_complex_formation
   KLMA 60219 folding -> r 0457 complex  (cytoplasm)

10786. r_0458_complex_formation
   KLMA 30227 folding -> r 0458 complex  (cytoplasm)

10787. r_0459_complex_formation
   KLMA 10818 folding -> r 0459 complex  (cytoplasm)

10788. r_0461_complex_formation
   KLMA 30070 folding -> r 0461 complex  (cytoplasm)

10789. r_0462_complex_formation
   KLMA 80061 folding -> r 0462 complex  (cytoplasm)

10790. r_0464_2_complex_formation
   KLMA 30042 folding -> r 0464 2 complex  (cytoplasm)

10791. r_0467_complex_formation
   KLMA 10505 folding -> r 0467 complex  (cytoplasm)

10792. r_0468_complex_formation
   KLMA 30075 folding -> r 0468 complex  (cytoplasm)

10793. r_0469_1_complex_formation
   KLMA 30643 folding -> r 0469 1 complex  (cytoplasm)

10794. r_0470_fwd_complex_formation
   KLMA 40081 folding -> r 0470 fwd complex  (cytoplasm)

10795. r_0470_rvs_complex_formation
   KLMA 40081 folding -> r 0470 rvs complex  (cytoplasm)

10796. r_0471_fwd_complex_formation
   KLMA 50183 folding -> r 0471 fwd complex  (cytoplasm)

10797. r_0471_rvs_complex_formation
   KLMA 50183 folding -> r 0471 rvs complex  (cytoplasm)

10798. r_0472_2_complex_formation
   KLMA 40502 folding -> r 0472 2 complex  (cytoplasm)

10799. r_0473_complex_formation
   KLMA 50610 folding -> r 0473 complex  (cytoplasm)

10800. r_0474_1_complex_formation
   KLMA 30643 folding -> r 0474 1 complex  (cytoplasm)

10801. r_0475_1_complex_formation
   KLMA 40587 folding -> r 0475 1 complex  (cytoplasm)

10802. r_0475_3_complex_formation
   KLMA 40502 folding -> r 0475 3 complex  (cytoplasm)

10803. r_0478_1_complex_formation
   KLMA 60406 folding -> r 0478 1 complex  (cytoplasm)

10804. r_0478_2_complex_formation
   KLMA 30588 folding -> r 0478 2 complex  (cytoplasm)

10805. r_0479_complex_formation
   KLMA 10747 folding -> r 0479 complex  (cytoplasm)

10806. r_0480_1_fwd_complex_formation
   KLMA 20165 folding -> r 0480 1 fwd complex  (cytoplasm)

10807. r_0480_1_rvs_complex_formation
   KLMA 20165 folding -> r 0480 1 rvs complex  (cytoplasm)

10808. r_0480_3_fwd_complex_formation
   KLMA 50317 folding -> r 0480 3 fwd complex  (cytoplasm)

10809. r_0480_3_rvs_complex_formation
   KLMA 50317 folding -> r 0480 3 rvs complex  (cytoplasm)

10810. r_0481_1_complex_formation
   KLMA 30705 folding -> r 0481 1 complex  (cytoplasm)

10811. r_0481_2_complex_formation
   KLMA 30405 folding -> r 0481 2 complex  (cytoplasm)

10812. r_0482_fwd_complex_formation
   KLMA 70249 folding -> r 0482 fwd complex  (cytoplasm)

10813. r_0482_rvs_complex_formation
   KLMA 70249 folding -> r 0482 rvs complex  (cytoplasm)

10814. r_0484_complex_formation
   KLMA 50613 folding -> r 0484 complex  (cytoplasm)

10815. r_0485_2_complex_formation
   KLMA 30042 folding -> r 0485 2 complex  (cytoplasm)

10816. r_0486_fwd_complex_formation
   KLMA 70249 folding -> r 0486 fwd complex  (cytoplasm)

10817. r_0486_rvs_complex_formation
   KLMA 70249 folding -> r 0486 rvs complex  (cytoplasm)

10818. r_0487_1_complex_formation
   KLMA 30643 folding -> r 0487 1 complex  (cytoplasm)

10819. r_0488_complex_formation
   KLMA 70249 folding -> r 0488 complex  (cytoplasm)

10820. r_0491_1_complex_formation
   KLMA 30643 folding -> r 0491 1 complex  (cytoplasm)

10821. r_0493_2_complex_formation
   KLMA 40502 folding -> r 0493 2 complex  (cytoplasm)

10822. r_0494_complex_formation
   KLMA 70249 folding -> r 0494 complex  (cytoplasm)

10823. r_0495_complex_formation
   KLMA 70249 folding -> r 0495 complex  (cytoplasm)

10824. r_0496_complex_formation
   KLMA 40512 folding -> r 0496 complex  (cytoplasm)

10825. r_0498_1_complex_formation
   KLMA 30705 folding -> r 0498 1 complex  (cytoplasm)

10826. r_0498_2_complex_formation
   KLMA 30405 folding -> r 0498 2 complex  (cytoplasm)

10827. r_0499_complex_formation
   KLMA 70249 folding -> r 0499 complex  (cytoplasm)

10828. r_0500_1_complex_formation
   KLMA 30643 folding -> r 0500 1 complex  (cytoplasm)

10829. r_0501_2_complex_formation
   KLMA 30042 folding -> r 0501 2 complex  (cytoplasm)

10830. r_0502_complex_formation
   KLMA 70249 folding -> r 0502 complex  (cytoplasm)

10831. r_0504_2_complex_formation
   KLMA 30042 folding -> r 0504 2 complex  (cytoplasm)

10832. r_0505_complex_formation
   KLMA 30697 folding -> r 0505 complex  (cytoplasm)

10833. r_0506_complex_formation
   KLMA 30697 folding -> r 0506 complex  (cytoplasm)

10834. r_0507_complex_formation
   KLMA 20598 folding -> r 0507 complex  (cytoplasm)

10835. r_0508_1_complex_formation
   KLMA 30697 folding -> r 0508 1 complex  (cytoplasm)

10836. r_0508_2_complex_formation
   KLMA 30650 folding -> r 0508 2 complex  (cytoplasm)

10837. r_0509_complex_formation
   KLMA 40587 folding -> r 0509 complex  (cytoplasm)

10838. r_0510_complex_formation
   KLMA 50283 folding -> r 0510 complex  (cytoplasm)

10839. r_0511_fwd_complex_formation
   KLMA 30075 folding -> r 0511 fwd complex  (cytoplasm)

10840. r_0511_rvs_complex_formation
   KLMA 30075 folding -> r 0511 rvs complex  (cytoplasm)

10841. r_0512_complex_formation
   KLMA 40081 folding -> r 0512 complex  (cytoplasm)

10842. r_0514_fwd_complex_formation
   KLMA 60206 folding -> r 0514 fwd complex  (cytoplasm)

10843. r_0514_rvs_complex_formation
   KLMA 60206 folding -> r 0514 rvs complex  (cytoplasm)

10844. r_0519_fwd_complex_formation
   KLMA 10663 folding -> r 0519 fwd complex  (cytoplasm)

10845. r_0519_rvs_complex_formation
   KLMA 10663 folding -> r 0519 rvs complex  (cytoplasm)

10846. r_0520_fwd_complex_formation
   KLMA 10663 folding -> r 0520 fwd complex  (cytoplasm)

10847. r_0520_rvs_complex_formation
   KLMA 10663 folding -> r 0520 rvs complex  (cytoplasm)

10848. r_0521_complex_formation
   KLMA 40365 folding -> r 0521 complex  (cytoplasm)

10849. r_0522_complex_formation
   KLMA 40365 folding -> r 0522 complex  (cytoplasm)

10850. r_0525_1_complex_formation
   KLMA 30643 folding -> r 0525 1 complex  (cytoplasm)

10851. r_0526_1_complex_formation
   KLMA 50229 folding -> r 0526 1 complex  (cytoplasm)

10852. r_0526_2_complex_formation
   KLMA 60464 folding -> r 0526 2 complex  (cytoplasm)

10853. r_0528_1_complex_formation
   KLMA 50229 folding -> r 0528 1 complex  (cytoplasm)

10854. r_0528_2_complex_formation
   KLMA 60464 folding -> r 0528 2 complex  (cytoplasm)

10855. r_0529_1_complex_formation
   KLMA 50229 folding -> r 0529 1 complex  (cytoplasm)

10856. r_0529_2_complex_formation
   KLMA 60464 folding -> r 0529 2 complex  (cytoplasm)

10857. r_0533_1_complex_formation
   KLMA 60286 folding + KLMA 80178 folding -> r 0533 1 complex  (cytoplasm)

10858. r_0534_1_complex_formation
   KLMA 60286 folding + KLMA 80178 folding -> r 0534 1 complex  (cytoplasm)

10859. r_0535_2_complex_formation
   KLMA 30042 folding -> r 0535 2 complex  (cytoplasm)

10860. r_0536_1_complex_formation
   KLMA 50229 folding -> r 0536 1 complex  (cytoplasm)

10861. r_0536_2_complex_formation
   KLMA 60464 folding -> r 0536 2 complex  (cytoplasm)

10862. r_0537_1_complex_formation
   KLMA 30643 folding -> r 0537 1 complex  (cytoplasm)

10863. r_0538_1_complex_formation
   KLMA 50229 folding -> r 0538 1 complex  (cytoplasm)

10864. r_0538_2_complex_formation
   KLMA 60464 folding -> r 0538 2 complex  (cytoplasm)

10865. r_0539_complex_formation
   KLMA 10731 folding -> r 0539 complex  (cytoplasm)

10866. r_0540_complex_formation
   KLMA 10735 folding -> r 0540 complex  (cytoplasm)

10867. r_0541_1_complex_formation
   KLMA 50229 folding -> r 0541 1 complex  (cytoplasm)

10868. r_0541_2_complex_formation
   KLMA 60464 folding -> r 0541 2 complex  (cytoplasm)

10869. r_0542_1_complex_formation
   KLMA 50229 folding -> r 0542 1 complex  (cytoplasm)

10870. r_0542_2_complex_formation
   KLMA 60464 folding -> r 0542 2 complex  (cytoplasm)

10871. r_0543_1_complex_formation
   KLMA 50229 folding -> r 0543 1 complex  (cytoplasm)

10872. r_0543_2_complex_formation
   KLMA 60464 folding -> r 0543 2 complex  (cytoplasm)

10873. r_0544_complex_formation
   KLMA 80334 folding -> r 0544 complex  (cytoplasm)

10874. r_0546_1_complex_formation
   KLMA 60286 folding -> r 0546 1 complex  (cytoplasm)

10875. r_0546_2_complex_formation
   KLMA 80178 folding -> r 0546 2 complex  (cytoplasm)

10876. r_0547_1_complex_formation
   KLMA 50229 folding -> r 0547 1 complex  (cytoplasm)

10877. r_0547_2_complex_formation
   KLMA 60464 folding -> r 0547 2 complex  (cytoplasm)

10878. r_0548_1_complex_formation
   KLMA 50229 folding -> r 0548 1 complex  (cytoplasm)

10879. r_0548_2_complex_formation
   KLMA 60464 folding -> r 0548 2 complex  (cytoplasm)

10880. r_0549_1_complex_formation
   KLMA 30643 folding -> r 0549 1 complex  (cytoplasm)

10881. r_0550_complex_formation
   KLMA 20752 folding -> r 0550 complex  (cytoplasm)

10882. r_0551_1_complex_formation
   KLMA 30643 folding -> r 0551 1 complex  (cytoplasm)

10883. r_0552_fwd_complex_formation
   KLMA 40365 folding -> r 0552 fwd complex  (cytoplasm)

10884. r_0552_rvs_complex_formation
   KLMA 40365 folding -> r 0552 rvs complex  (cytoplasm)

10885. r_0553_complex_formation
   KLMA 60464 folding -> r 0553 complex  (cytoplasm)

10886. r_0554_1_fwd_complex_formation
   KLMA 10832 folding -> r 0554 1 fwd complex  (cytoplasm)

10887. r_0554_1_rvs_complex_formation
   KLMA 10832 folding -> r 0554 1 rvs complex  (cytoplasm)

10888. r_0555_1_fwd_complex_formation
   KLMA 10731 folding -> r 0555 1 fwd complex  (cytoplasm)

10889. r_0555_1_rvs_complex_formation
   KLMA 10731 folding -> r 0555 1 rvs complex  (cytoplasm)

10890. r_0555_2_fwd_complex_formation
   KLMA 10587 folding -> r 0555 2 fwd complex  (cytoplasm)

10891. r_0555_2_rvs_complex_formation
   KLMA 10587 folding -> r 0555 2 rvs complex  (cytoplasm)

10892. r_0556_complex_formation
   KLMA 50565 folding -> r 0556 complex  (cytoplasm)

10893. r_0557_1_complex_formation
   KLMA 50229 folding -> r 0557 1 complex  (cytoplasm)

10894. r_0557_2_complex_formation
   KLMA 60464 folding -> r 0557 2 complex  (cytoplasm)

10895. r_0558_1_fwd_complex_formation
   KLMA 60286 folding -> r 0558 1 fwd complex  (cytoplasm)

10896. r_0558_1_rvs_complex_formation
   KLMA 60286 folding -> r 0558 1 rvs complex  (cytoplasm)

10897. r_0558_2_fwd_complex_formation
   KLMA 80178 folding -> r 0558 2 fwd complex  (cytoplasm)

10898. r_0558_2_rvs_complex_formation
   KLMA 80178 folding -> r 0558 2 rvs complex  (cytoplasm)

10899. r_0558_4_fwd_complex_formation
   KLMA 10633 folding -> r 0558 4 fwd complex  (cytoplasm)

10900. r_0558_4_rvs_complex_formation
   KLMA 10633 folding -> r 0558 4 rvs complex  (cytoplasm)

10901. r_0559_1_complex_formation
   KLMA 60077 folding + KLMA 10682 folding -> r 0559 1 complex  (cytoplasm)

10902. r_0559_2_complex_formation
   KLMA 10682 folding -> r 0559 2 complex  (cytoplasm)

10903. r_0563_1_complex_formation
   KLMA 50048 folding -> r 0563 1 complex  (cytoplasm)

10904. r_0563_2_complex_formation
   KLMA 70170 folding -> r 0563 2 complex  (cytoplasm)

10905. r_0563_3_complex_formation
   KLMA 30199 folding -> r 0563 3 complex  (cytoplasm)

10906. r_0564_1_complex_formation
   KLMA 50229 folding -> r 0564 1 complex  (cytoplasm)

10907. r_0564_2_complex_formation
   KLMA 60464 folding -> r 0564 2 complex  (cytoplasm)

10908. r_0566_complex_formation
   KLMA 10663 folding -> r 0566 complex  (cytoplasm)

10909. r_0567_complex_formation
   KLMA 10663 folding -> r 0567 complex  (cytoplasm)

10910. r_0568_complex_formation
   KLMA 50226 folding -> r 0568 complex  (cytoplasm)

10911. r_0570_1_complex_formation
   KLMA 50229 folding -> r 0570 1 complex  (cytoplasm)

10912. r_0570_2_complex_formation
   KLMA 60464 folding -> r 0570 2 complex  (cytoplasm)

10913. r_0571_1_complex_formation
   KLMA 50229 folding -> r 0571 1 complex  (cytoplasm)

10914. r_0571_2_complex_formation
   KLMA 60464 folding -> r 0571 2 complex  (cytoplasm)

10915. r_0572_complex_formation
   KLMA 50226 folding -> r 0572 complex  (cytoplasm)

10916. r_0573_complex_formation
   KLMA 50459 folding -> r 0573 complex  (cytoplasm)

10917. r_0575_1_complex_formation
   KLMA 30643 folding -> r 0575 1 complex  (cytoplasm)

10918. r_0576_fwd_complex_formation
   KLMA 10663 folding -> r 0576 fwd complex  (cytoplasm)

10919. r_0576_rvs_complex_formation
   KLMA 10663 folding -> r 0576 rvs complex  (cytoplasm)

10920. r_0577_1_complex_formation
   KLMA 50229 folding -> r 0577 1 complex  (cytoplasm)

10921. r_0577_2_complex_formation
   KLMA 60464 folding -> r 0577 2 complex  (cytoplasm)

10922. r_0578_1_complex_formation
   KLMA 50229 folding -> r 0578 1 complex  (cytoplasm)

10923. r_0578_2_complex_formation
   KLMA 60464 folding -> r 0578 2 complex  (cytoplasm)

10924. r_0579_1_complex_formation
   KLMA 50229 folding -> r 0579 1 complex  (cytoplasm)

10925. r_0579_2_complex_formation
   KLMA 60464 folding -> r 0579 2 complex  (cytoplasm)

10926. r_0580_1_complex_formation
   KLMA 50229 folding -> r 0580 1 complex  (cytoplasm)

10927. r_0580_2_complex_formation
   KLMA 60464 folding -> r 0580 2 complex  (cytoplasm)

10928. r_0581_complex_formation
   KLMA 70249 folding -> r 0581 complex  (cytoplasm)

10929. r_0582_complex_formation
   KLMA 50565 folding -> r 0582 complex  (cytoplasm)

10930. r_0585_complex_formation
   KLMA 50304 folding -> r 0585 complex  (cytoplasm)

10931. r_0586_1_complex_formation
   KLMA 20734 folding -> r 0586 1 complex  (cytoplasm)

10932. r_0586_2_complex_formation
   KLMA 50019 folding -> r 0586 2 complex  (cytoplasm)

10933. r_0587_complex_formation
   KLMA 50019 folding -> r 0587 complex  (cytoplasm)

10934. r_0588_complex_formation
   KLMA 70123 folding -> r 0588 complex  (cytoplasm)

10935. r_0589_1_complex_formation
   KLMA 70281 folding -> r 0589 1 complex  (cytoplasm)

10936. r_0589_2_complex_formation
   KLMA 60286 folding -> r 0589 2 complex  (cytoplasm)

10937. r_0589_3_complex_formation
   KLMA 80178 folding -> r 0589 3 complex  (cytoplasm)

10938. r_0589_4_complex_formation
   KLMA 20665 folding -> r 0589 4 complex  (cytoplasm)

10939. r_0590_complex_formation
   KLMA 30556 folding -> r 0590 complex  (cytoplasm)

10940. r_0591_1_fwd_complex_formation
   KLMA 20153 folding -> r 0591 1 fwd complex  (cytoplasm)

10941. r_0591_1_rvs_complex_formation
   KLMA 20153 folding -> r 0591 1 rvs complex  (cytoplasm)

10942. r_0592_1_fwd_complex_formation
   KLMA 20153 folding -> r 0592 1 fwd complex  (cytoplasm)

10943. r_0592_1_rvs_complex_formation
   KLMA 20153 folding -> r 0592 1 rvs complex  (cytoplasm)

10944. r_0593_fwd_complex_formation
   KLMA 20304 folding -> r 0593 fwd complex  (cytoplasm)

10945. r_0593_rvs_complex_formation
   KLMA 20304 folding -> r 0593 rvs complex  (cytoplasm)

10946. r_0594_1_complex_formation
   KLMA 70281 folding -> r 0594 1 complex  (cytoplasm)

10947. r_0594_2_complex_formation
   KLMA 20665 folding -> r 0594 2 complex  (cytoplasm)

10948. r_0595_complex_formation
   KLMA 50345 folding -> r 0595 complex  (cytoplasm)

10949. r_0596_1_complex_formation
   KLMA 70281 folding -> r 0596 1 complex  (cytoplasm)

10950. r_0596_2_complex_formation
   KLMA 20665 folding -> r 0596 2 complex  (cytoplasm)

10951. r_0599_1_complex_formation
   KLMA 30136 folding -> r 0599 1 complex  (cytoplasm)

10952. r_0599_2_complex_formation
   KLMA 60125 folding -> r 0599 2 complex  (cytoplasm)

10953. r_0600_1_complex_formation
   KLMA 30136 folding -> r 0600 1 complex  (cytoplasm)

10954. r_0600_2_complex_formation
   KLMA 60125 folding -> r 0600 2 complex  (cytoplasm)

10955. r_0601_1_complex_formation
   KLMA 30136 folding -> r 0601 1 complex  (cytoplasm)

10956. r_0601_2_complex_formation
   KLMA 60125 folding -> r 0601 2 complex  (cytoplasm)

10957. r_0602_1_complex_formation
   KLMA 30136 folding -> r 0602 1 complex  (cytoplasm)

10958. r_0602_2_complex_formation
   KLMA 60125 folding -> r 0602 2 complex  (cytoplasm)

10959. r_0603_complex_formation
   KLMA 20155 folding -> r 0603 complex  (cytoplasm)

10960. r_0605_2_fwd_complex_formation
   KLMA 50178 folding -> r 0605 2 fwd complex  (cytoplasm)

10961. r_0605_2_rvs_complex_formation
   KLMA 50178 folding -> r 0605 2 rvs complex  (cytoplasm)

10962. r_0605_3_fwd_complex_formation
   KLMA 40198 folding -> r 0605 3 fwd complex  (cytoplasm)

10963. r_0605_3_rvs_complex_formation
   KLMA 40198 folding -> r 0605 3 rvs complex  (cytoplasm)

10964. r_0609_3_fwd_complex_formation
   KLMA 20637 folding -> r 0609 3 fwd complex  (cytoplasm)

10965. r_0609_3_rvs_complex_formation
   KLMA 20637 folding -> r 0609 3 rvs complex  (cytoplasm)

10966. r_0611_complex_formation
   KLMA 20304 folding -> r 0611 complex  (cytoplasm)

10967. r_0612_complex_formation
   KLMA 40342 folding -> r 0612 complex  (cytoplasm)

10968. r_0613_complex_formation
   KLMA 60078 folding -> r 0613 complex  (cytoplasm)

10969. r_0614_1_fwd_complex_formation
   KLMA 10781 folding -> r 0614 1 fwd complex  (cytoplasm)

10970. r_0614_1_rvs_complex_formation
   KLMA 10781 folding -> r 0614 1 rvs complex  (cytoplasm)

10971. r_0614_2_fwd_complex_formation
   KLMA 30275 folding -> r 0614 2 fwd complex  (cytoplasm)

10972. r_0614_2_rvs_complex_formation
   KLMA 30275 folding -> r 0614 2 rvs complex  (cytoplasm)

10973. r_0616_2_fwd_complex_formation
   KLMA 20305 folding -> r 0616 2 fwd complex  (cytoplasm)

10974. r_0616_2_rvs_complex_formation
   KLMA 20305 folding -> r 0616 2 rvs complex  (cytoplasm)

10975. r_0617_2_fwd_complex_formation
   KLMA 20305 folding -> r 0617 2 fwd complex  (cytoplasm)

10976. r_0617_2_rvs_complex_formation
   KLMA 20305 folding -> r 0617 2 rvs complex  (cytoplasm)

10977. r_0620_1_complex_formation
   KLMA 20354 folding -> r 0620 1 complex  (cytoplasm)

10978. r_0620_2_complex_formation
   KLMA 80406 folding -> r 0620 2 complex  (cytoplasm)

10979. r_0621_complex_formation
   KLMA 20288 folding -> r 0621 complex  (cytoplasm)

10980. r_0625_complex_formation
   KLMA 30491 folding -> r 0625 complex  (cytoplasm)

10981. r_0626_complex_formation
   KLMA 30477 folding -> r 0626 complex  (cytoplasm)

10982. r_0627_complex_formation
   KLMA 20086 folding -> r 0627 complex  (cytoplasm)

10983. r_0634_complex_formation
   KLMA 50503 folding -> r 0634 complex  (cytoplasm)

10984. r_0635_complex_formation
   KLMA 20046 folding -> r 0635 complex  (cytoplasm)

10985. r_0639_1_fwd_complex_formation
   KLMA 10781 folding -> r 0639 1 fwd complex  (cytoplasm)

10986. r_0639_1_rvs_complex_formation
   KLMA 10781 folding -> r 0639 1 rvs complex  (cytoplasm)

10987. r_0639_2_fwd_complex_formation
   KLMA 30275 folding -> r 0639 2 fwd complex  (cytoplasm)

10988. r_0639_2_rvs_complex_formation
   KLMA 30275 folding -> r 0639 2 rvs complex  (cytoplasm)

10989. r_0640_1_fwd_complex_formation
   KLMA 40102 folding -> r 0640 1 fwd complex  (cytoplasm)

10990. r_0640_1_rvs_complex_formation
   KLMA 40102 folding -> r 0640 1 rvs complex  (cytoplasm)

10991. r_0640_2_fwd_complex_formation
   KLMA 40220 folding -> r 0640 2 fwd complex  (cytoplasm)

10992. r_0640_2_rvs_complex_formation
   KLMA 40220 folding -> r 0640 2 rvs complex  (cytoplasm)

10993. r_0640_3_fwd_complex_formation
   KLMA 80306 folding -> r 0640 3 fwd complex  (cytoplasm)

10994. r_0640_3_rvs_complex_formation
   KLMA 80306 folding -> r 0640 3 rvs complex  (cytoplasm)

10995. r_0640_6_fwd_complex_formation
   KLMA 50315 folding -> r 0640 6 fwd complex  (cytoplasm)

10996. r_0640_6_rvs_complex_formation
   KLMA 50315 folding -> r 0640 6 rvs complex  (cytoplasm)

10997. r_0641_1_fwd_complex_formation
   KLMA 40102 folding -> r 0641 1 fwd complex  (cytoplasm)

10998. r_0641_1_rvs_complex_formation
   KLMA 40102 folding -> r 0641 1 rvs complex  (cytoplasm)

10999. r_0641_2_fwd_complex_formation
   KLMA 40220 folding -> r 0641 2 fwd complex  (cytoplasm)

11000. r_0641_2_rvs_complex_formation
   KLMA 40220 folding -> r 0641 2 rvs complex  (cytoplasm)

11001. r_0641_3_fwd_complex_formation
   KLMA 80306 folding -> r 0641 3 fwd complex  (cytoplasm)

11002. r_0641_3_rvs_complex_formation
   KLMA 80306 folding -> r 0641 3 rvs complex  (cytoplasm)

11003. r_0641_6_fwd_complex_formation
   KLMA 50315 folding -> r 0641 6 fwd complex  (cytoplasm)

11004. r_0641_6_rvs_complex_formation
   KLMA 50315 folding -> r 0641 6 rvs complex  (cytoplasm)